One subsystem of 709_or_mb1_mdr_rdr_dp_mb2_lib_bz_fix (emmaatlls/git_repository_emma), a genome-scale metabolic model of an organism or community that the file does not name: 3 reactions and 3 genes.
The model file names no subsystems; reactions are grouped by the subsystem or pathway that their identifiers have in BiGG, VMH, KEGG or MetaCyc, so a group may be only a fragment of its pathway.

- Acetyl-CoA + H2O + 2,3,4,5-Tetrahydrodipicolinate <=> CoA + N-Acetyl-L-2-amino-6-oxopimelate in the cytosol. L-2,3,4,5-tetrahydrodipicolinate N2-acetyltransferase (EC 2.3.1.-, 2.3.1.89), encoded by BFONLB_06294. Rhea 13085, 13086; KEGG R04364; MetaNetX MNXR95864.
- L-Glutamate + N-Acetyl-L-2-amino-6-oxopimelate <=> 2-Oxoglutarate + N6-Acetyl-LL-2,6-diaminoheptanedioate in the cytosol. E N-acetyl-L,L-diaminopimelate aminotransferase (EC 2.6.1.-), encoded by BFONLB_02895. Rhea 25315, 25316; KEGG R04467; MetaNetX MNXR95434.
- H2O + N6-Acetyl-LL-2,6-diaminoheptanedioate <=> LL-2,6-Diaminoheptanedioate + Acetate in the cytosol. N-acetyl-L,L-diaminopimelate deacetylase (EC 3.5.1.47), encoded by BFONLB_04492. Rhea 20405, 20406; KEGG R02733; MetaNetX MNXR97140.

Genes: BFONLB_02895, BFONLB_04492, BFONLB_06294

Subsystem: Lysine biosynthesis